One subsystem of Serinicoccus-marinus (paromita98/RECONSTRUCTION-OF-GENOME-SCALE-METABOLIC-MODEL), a genome-scale metabolic model of Serinicoccus marinus: 7 reactions.

1. glycerol-3-phosphate dehydrogenase (menaquinone 7), EC 1.1.5.3
   Glycerol-3-phosphate + Menaquinone 7 -> Glycerone-phosphate + mql7  (cytosol)

2. sn-glycerol 3-phosphate:ubiquinone-8 oxidoreductase, EC 1.1.5.3
   Glycerol-3-phosphate + Ubiquinone-8 -> Glycerone-phosphate + Ubiquinol-8  (cytosol)

3. glycerol-3-phosphate dehydrogenase (menaquinone-8), EC 1.1.5.3
   Glycerol-3-phosphate + Menaquinone 8 -> Glycerone-phosphate + Menaquinol 8  (cytosol)

4. anaerobic glycerol-3-phosphate dehydrogenase, EC 1.1.5.3
   Glycerol-3-phosphate + 2-Demethylmenaquinone 8 -> Glycerone-phosphate + 2-Demethylmenaquinol 8  (cytosol)

5. glycerol-3-phosphate dehydrogenase (methylmenaquinone 7), EC 1.1.5.3
   Glycerol-3-phosphate + methylmenaquinone 7 -> Glycerone-phosphate + methymenaquinol 7  (cytosol)

6. sn-glycerol 3-phosphate:ubiquinone oxidoreductase, EC 1.1.5.3
   Glycerol-3-phosphate + Q -> Glycerone-phosphate + QH2  (cytosol)

7. sn-glycerol 3-phosphate:quinone oxidoreductase, EC 1.1.5.3
   Glycerol-3-phosphate + Chinone -> Glycerone-phosphate + Quinol  (cytosol)

Subsystem: glycerol-3-phosphate to cytochrome bo oxidase electron transfer